A KEGG organism pathway
Organism: Bacillus cereus AH187 (Prokaryotes > Bacteria > Bacilli > Bacillus)
Genes are placed on KEGG's reference pathway by orthology. The organism may not use every step.
Only part of this genome's gene assignments is listed here.

Reaction sequence 1:
1. Acetyl-CoA <=> Acetyl phosphate. Acetyl-CoA + Orthophosphate <=> CoA + Acetyl phosphate (R00230, EC 2.3.1.8). Catalysed by phosphate acetyltransferase: pta (BCAH187_A5566).
2. Acetyl phosphate <=> Acetate. ATP + Acetate <=> ADP + Acetyl phosphate (R00315, EC 2.7.2.1). Catalysed by acetate kinase: ackA (BCAH187_A4772).

Further reactions:
L-Glutamate => 2-Oxoglutarate. L-Glutamate + NAD+ + H2O <=> 2-Oxoglutarate + Ammonia + NADH + H+ (R00243, EC 1.4.1.2). Catalysed by glutamate dehydrogenase: gudB (BCAH187_A1652).
Taurine + Pyruvate <=> Sulfoacetaldehyde + L-Alanine (R05652, EC 2.6.1.77). Catalysed by taurine-pyruvate aminotransferase: BCAH187_A1778.
L-Alanine <=> Pyruvate. L-Alanine + NAD+ + H2O <=> Pyruvate + Ammonia + NADH + H+ (R00396, EC 1.4.1.1). Catalysed by alanine dehydrogenase: ald1 (BCAH187_A0720), ald2 (BCAH187_A4752).

This pathway is Taurine and hypotaurine metabolism - Bacillus cereus AH187.
KEGG pathway bcr00430
Class: Metabolism > Metabolism of other amino acids

Modules complete in this genome:
Phosphate acetyltransferase-acetate kinase pathway, acetyl-CoA => acetate (M00579)
